A KEGG organism pathway
Organism: Chlamydia trachomatis D/SotonD1 (Prokaryotes > Bacteria > Chlamydiota > Chlamydia)
The steps and any description are KEGG's general ones. This genome's genes are matched to them by orthology.
Only part of this genome's gene assignments is listed here.

## Reaction sequence 1
1) beta-D-Glucose 6-phosphate <=> D-Glucono-1,5-lactone 6-phosphate. beta-D-Glucose 6-phosphate + NADP+ <=> D-Glucono-1,5-lactone 6-phosphate + NADPH + H+ (R02736, EC 1.1.1.363, 1.1.1.49). Catalysed by glucose-6-phosphate 1-dehydrogenase: SOTOND1_00191. Alternatively: beta-D-Glucose 6-phosphate + NAD+ <=> D-Glucono-1,5-lactone 6-phosphate + NADH + H+ (R10907, EC 1.1.1.363). Catalysed by glucose-6-phosphate 1-dehydrogenase: SOTOND1_00191.
2) D-Glucono-1,5-lactone 6-phosphate <=> 6-Phospho-D-gluconate. D-Glucono-1,5-lactone 6-phosphate + H2O <=> 6-Phospho-D-gluconate (R02035, EC 3.1.1.31). Catalysed by 6-phosphogluconolactonase: SOTOND1_00192.
3) 6-Phospho-D-gluconate <=> D-Ribulose 5-phosphate. 6-Phospho-D-gluconate + NADP+ <=> D-Ribulose 5-phosphate + CO2 + NADPH + H+ (R01528, EC 1.1.1.44). Catalysed by 6-phosphogluconate dehydrogenase: SOTOND1_00067. Alternatively: 6-Phospho-D-gluconate + NAD+ <=> D-Ribulose 5-phosphate + CO2 + NADH + H+ (R10221, EC 1.1.1.343). Catalysed by 6-phosphogluconate dehydrogenase: SOTOND1_00067.
4) D-Ribulose 5-phosphate <=> D-Xylulose 5-phosphate (R01529, EC 5.1.3.1). Catalysed by ribulose-phosphate 3-epimerase: SOTOND1_00123.
5) From the product of step 3: D-Ribulose 5-phosphate <=> D-Ribose 5-phosphate. D-Ribose 5-phosphate <=> D-Ribulose 5-phosphate (R01056, EC 5.3.1.6). Catalysed by ribose 5-phosphate isomerase A: SOTOND1_00221.
6) D-Ribose 5-phosphate + D-Xylulose 5-phosphate <=> Sedoheptulose 7-phosphate + D-Glyceraldehyde 3-phosphate. Sedoheptulose 7-phosphate + D-Glyceraldehyde 3-phosphate <=> D-Ribose 5-phosphate + D-Xylulose 5-phosphate (R01641, EC 2.2.1.1). Catalysed by transketolase: SOTOND1_00804.
7) Sedoheptulose 7-phosphate + D-Glyceraldehyde 3-phosphate <=> D-Erythrose 4-phosphate + D-Fructose 6-phosphate (R08575, EC 2.2.1.2). Catalysed by transaldolase: SOTOND1_00324.
8) D-Erythrose 4-phosphate + D-Xylulose 5-phosphate <=> D-Fructose 6-phosphate + D-Glyceraldehyde 3-phosphate. D-Fructose 6-phosphate + D-Glyceraldehyde 3-phosphate <=> D-Erythrose 4-phosphate + D-Xylulose 5-phosphate (R01067, EC 2.2.1.1). Catalysed by transketolase: SOTOND1_00804.
9) D-Fructose 6-phosphate <=> alpha-D-Glucose 6-phosphate. alpha-D-Glucose 6-phosphate <=> D-Fructose 6-phosphate (R13199, EC 5.3.1.9). Catalysed by glucose-6-phosphate isomerase: SOTOND1_00399.
10) alpha-D-Glucose 6-phosphate <=> beta-D-Glucose 6-phosphate (R02739, EC 5.3.1.9). Catalysed by glucose-6-phosphate isomerase: SOTOND1_00399.

## Reaction sequence 2 (genes listed for only part of it)
1) CO2 + D-Ribulose 1,5-bisphosphate <=> 3-Phospho-D-glycerate. Reaction R00024.
2) 3-Phospho-D-glycerate <=> 3-Phospho-D-glyceroyl phosphate. ATP + 3-Phospho-D-glycerate <=> ADP + 3-Phospho-D-glyceroyl phosphate (R01512, EC 2.7.2.3). Catalysed by phosphoglycerate kinase: SOTOND1_00739.
3) 3-Phospho-D-glyceroyl phosphate <=> D-Glyceraldehyde 3-phosphate. D-Glyceraldehyde 3-phosphate + Orthophosphate + NAD+ <=> 3-Phospho-D-glyceroyl phosphate + NADH + H+ (R01061, EC 1.2.1.12). Catalysed by glyceraldehyde 3-phosphate dehydrogenase (phosphorylating): SOTOND1_00538.
4) D-Glyceraldehyde 3-phosphate <=> Glycerone phosphate (R01015, EC 5.3.1.1). Catalysed by triosephosphate isomerase (TIM): SOTOND1_00345.
5) D-Glyceraldehyde 3-phosphate + Glycerone phosphate <=> D-Fructose 1,6-bisphosphate. D-Fructose 1,6-bisphosphate <=> Glycerone phosphate + D-Glyceraldehyde 3-phosphate (R01068, EC 4.1.2.13). Catalysed by fructose-bisphosphate aldolase, class I: SOTOND1_00223.
6) D-Fructose 1,6-bisphosphate <=> D-Fructose 6-phosphate. Reaction R00762.
7) D-Fructose 6-phosphate + D-Glyceraldehyde 3-phosphate <=> D-Erythrose 4-phosphate + D-Xylulose 5-phosphate. Reaction R01067 (SOTOND1_00804), as in step 8 of reaction sequence 1.
8) D-Erythrose 4-phosphate + Glycerone phosphate <=> Sedoheptulose 1,7-bisphosphate. Sedoheptulose 1,7-bisphosphate <=> Glycerone phosphate + D-Erythrose 4-phosphate (R01829, EC 4.1.2.13). Catalysed by fructose-bisphosphate aldolase, class I: SOTOND1_00223.
9) From the product of step 7: D-Erythrose 4-phosphate + D-Fructose 6-phosphate <=> Sedoheptulose 7-phosphate + D-Glyceraldehyde 3-phosphate. Reaction R08575 (SOTOND1_00324), as in step 7 of reaction sequence 1.
10) From the product of step 8: Sedoheptulose 1,7-bisphosphate <=> Sedoheptulose 7-phosphate. Reaction R01845.
11) Sedoheptulose 7-phosphate + D-Glyceraldehyde 3-phosphate <=> D-Ribose 5-phosphate + D-Xylulose 5-phosphate. Reaction R01641 (SOTOND1_00804), as in step 6 of reaction sequence 1.
12) D-Ribose 5-phosphate <=> D-Ribulose 5-phosphate. Reaction R01056 (SOTOND1_00221), as in step 5 of reaction sequence 1.
13) From the product of step 11: D-Xylulose 5-phosphate <=> D-Ribulose 5-phosphate. Reaction R01529 (SOTOND1_00123), as in step 4 of reaction sequence 1.
14) D-Ribulose 5-phosphate <=> D-Ribulose 1,5-bisphosphate. Reaction R01523.

## Further reactions
- Acetyl-CoA <=> Malonyl-CoA. ATP + Acetyl-CoA + HCO3- <=> ADP + Orthophosphate + Malonyl-CoA (R00742, EC 6.4.1.2). Catalysed by acetyl-CoA carboxylase, biotin carboxylase subunit: SOTOND1_00126; acetyl-CoA carboxylase carboxyl transferase subunit alpha: SOTOND1_00275; acetyl-CoA carboxylase carboxyl transferase subunit beta: SOTOND1_00304; acetyl-CoA carboxylase biotin carboxyl carrier protein: SOTOND1_00125.
- Succinate <=> Fumarate. Quinone + Succinate <=> Hydroquinone + Fumarate (R02164, EC 1.3.5.1). Catalysed by succinate dehydrogenase flavoprotein subunit: SOTOND1_00627; succinate dehydrogenase iron-sulfur subunit: SOTOND1_00626; succinate dehydrogenase cytochrome b subunit: SOTOND1_00629.
- Fumarate <=> (S)-Malate. (S)-Malate <=> Fumarate + H2O (R01082, EC 4.2.1.2). Catalysed by fumarate hydratase, class II: SOTOND1_00916.
- Oxaloacetate <=> (S)-Malate. (S)-Malate + NAD+ <=> Oxaloacetate + NADH + H+ (R00342, EC 1.1.1.37). Catalysed by malate dehydrogenase: SOTOND1_00397.
- Succinate <=> Succinyl-CoA. ATP + Succinate + CoA <=> ADP + Orthophosphate + Succinyl-CoA (R00405, EC 6.2.1.5). Catalysed by succinyl-CoA synthetase alpha subunit: SOTOND1_00881; succinyl-CoA synthetase beta subunit: SOTOND1_00880.
- Glycine <=> L-Serine. 5,10-Methylenetetrahydrofolate + Glycine + H2O <=> Tetrahydrofolate + L-Serine (R00945, EC 2.1.2.1). Catalysed by glycine hydroxymethyltransferase: SOTOND1_00458.
- 2-Phospho-D-glycerate <=> Phosphoenolpyruvate. 2-Phospho-D-glycerate <=> Phosphoenolpyruvate + H2O (R00658, EC 4.2.1.11). Catalysed by enolase 1/2/3: SOTOND1_00622.
- 10-Formyltetrahydrofolate <=> 5,10-Methenyltetrahydrofolate. 5,10-Methenyltetrahydrofolate + H2O <=> 10-Formyltetrahydrofolate + H+ (R01655, EC 3.5.4.9). Catalysed by methylenetetrahydrofolate dehydrogenase (NADP+) / methenyltetrahydrofolate cyclohydrolase: SOTOND1_00082.
- 5,10-Methenyltetrahydrofolate <=> 5,10-Methylenetetrahydrofolate. 5,10-Methylenetetrahydrofolate + NADP+ <=> 5,10-Methenyltetrahydrofolate + NADPH (R01220, EC 1.5.1.5). Catalysed by methylenetetrahydrofolate dehydrogenase (NADP+) / methenyltetrahydrofolate cyclohydrolase: SOTOND1_00082.
- (2R)-3-Sulfolactate <=> 3-Sulfopyruvate. (2R)-3-Sulfolactate + NAD+ <=> 3-Sulfopyruvate + NADH + H+ (R07136, EC 1.1.1.37). Catalysed by malate dehydrogenase: SOTOND1_00397.
- L-Aspartate <=> 4-Phospho-L-aspartate. ATP + L-Aspartate <=> ADP + 4-Phospho-L-aspartate (R00480, EC 2.7.2.4). Catalysed by aspartate kinase: SOTOND1_00383.
- 4-Phospho-L-aspartate <=> L-Aspartate 4-semialdehyde. L-Aspartate 4-semialdehyde + Orthophosphate + NADP+ <=> 4-Phospho-L-aspartate + NADPH + H+ (R02291, EC 1.2.1.11). Catalysed by aspartate-semialdehyde dehydrogenase: SOTOND1_00384.
- D-Fructose 6-phosphate <=> D-Fructose 1,6-bisphosphate. ATP + D-Fructose 6-phosphate <=> ADP + D-Fructose 1,6-bisphosphate (R00756, EC 2.7.1.11). Catalysed by 6-phosphofructokinase 1: SOTOND1_00211.
- Sulfite <=> Hydrogen sulfide. Hydrogen sulfide + 3 NADP+ + 3 H2O <=> Sulfite + 3 NADPH + 3 H+ (R00858, EC 1.8.1.2). Catalysed by sulfite reductase (NADPH) flavoprotein alpha-component: SOTOND1_00461.
- Pyruvate <=> Phosphoenolpyruvate. ATP + Pyruvate <=> ADP + Phosphoenolpyruvate (R00200, EC 2.7.1.40). Catalysed by pyruvate kinase: SOTOND1_00350.
- Pyruvate <=> Acetyl-CoA. Pyruvate + CoA + NAD+ <=> Acetyl-CoA + CO2 + NADH + H+ (R00209, EC 1.2.1.104). Catalysed by pyruvate dehydrogenase E1 component subunit alpha: SOTOND1_00255; pyruvate dehydrogenase E1 component subunit beta: SOTOND1_00256; dihydrolipoyl dehydrogenase: SOTOND1_00592; pyruvate dehydrogenase E2 component (dihydrolipoyllysine-residue acetyltransferase): SOTOND1_00257.
- Oxaloacetate <=> Phosphoenolpyruvate. GTP + Oxaloacetate <=> GDP + Phosphoenolpyruvate + CO2 (R00431, EC 4.1.1.32). Catalysed by phosphoenolpyruvate carboxykinase (GTP): SOTOND1_00757.
- Oxaloacetate <=> Phosphoenolpyruvate. ITP + Oxaloacetate <=> IDP + Phosphoenolpyruvate + CO2 (R00726, EC 4.1.1.32). Catalysed by phosphoenolpyruvate carboxykinase (GTP): SOTOND1_00757.
- 2-Oxoglutarate <=> Succinyl-CoA. 2-Oxoglutarate + CoA + NAD+ <=> Succinyl-CoA + CO2 + NADH + H+ (R08549, EC 1.2.1.105). Catalysed by 2-oxoglutarate dehydrogenase E1 component: SOTOND1_00057; dihydrolipoyl dehydrogenase: SOTOND1_00592; 2-oxoglutarate dehydrogenase E2 component (dihydrolipoamide succinyltransferase): SOTOND1_00058, SOTOND1_00422.
- L-Glutamate <=> L-Glutamyl-tRNA(Glu). tRNA(Glu) + L-Glutamate + ATP <=> L-Glutamyl-tRNA(Glu) + Diphosphate + AMP (R05578, EC 6.1.1.17). Catalysed by glutamyl-tRNA synthetase: SOTOND1_00472.
- L-Glutamyl-tRNA(Glu) <=> (S)-4-Amino-5-oxopentanoate. L-Glutamyl-tRNA(Glu) + NADPH + H+ <=> (S)-4-Amino-5-oxopentanoate + tRNA(Glu) + NADP+ (R04109, EC 1.2.1.70). Catalysed by glutamyl-tRNA reductase: SOTOND1_00704.
- (S)-4-Amino-5-oxopentanoate <=> 5-Aminolevulinate. 5-Aminolevulinate <=> (S)-4-Amino-5-oxopentanoate (R02272, EC 5.4.3.8). Catalysed by glutamate-1-semialdehyde 2,1-aminomutase: SOTOND1_00218.
- 5-Aminolevulinate <=> Porphobilinogen. 2 5-Aminolevulinate <=> Porphobilinogen + 2 H2O (R00036, EC 4.2.1.24). Catalysed by porphobilinogen synthase: SOTOND1_00672.
- Porphobilinogen <=> Hydroxymethylbilane. 4 Porphobilinogen + H2O <=> Hydroxymethylbilane + 4 Ammonia (R00084, EC 2.5.1.61). Catalysed by hydroxymethylbilane synthase: SOTOND1_00310.
- Hydroxymethylbilane <=> Uroporphyrinogen III. Hydroxymethylbilane <=> Uroporphyrinogen III + H2O (R03165, EC 4.2.1.75). Catalysed by uroporphyrinogen-III synthase: SOTOND1_00459.
- D-Fructose 6-phosphate <=> D-Fructose 1,6-bisphosphate. Diphosphate + D-Fructose 6-phosphate <=> Orthophosphate + D-Fructose 1,6-bisphosphate (R00764, EC 2.7.1.90). Catalysed by diphosphate-dependent phosphofructokinase: SOTOND1_00213.
- L-Serine <=> 5,10-Methylenetetrahydromethanopterin. L-Serine + 5,6,7,8-Tetrahydromethanopterin <=> 5,10-Methylenetetrahydromethanopterin + Glycine + H2O (R09099, EC 2.1.2.1). Catalysed by glycine hydroxymethyltransferase: SOTOND1_00458.
- 2-Phospho-D-glycerate <=> 3-Phospho-D-glycerate (R01518, EC 5.4.2.11). Catalysed by 2,3-bisphosphoglycerate-dependent phosphoglycerate mutase: SOTOND1_00769.
- alpha-D-Glucose 6-phosphate <=> beta-D-Fructose 6-phosphate (R02740, EC 5.3.1.9). Catalysed by glucose-6-phosphate isomerase: SOTOND1_00399.
- 4-Hydroxybenzoate <=> Phenol. 4-Hydroxybenzoate <=> Phenol + CO2 (R01238, EC 4.1.1.61). Catalysed by flavin prenyltransferase: SOTOND1_00228; 4-hydroxybenzoate decarboxylase subunit C: SOTOND1_00087.
- L-Aspartate 4-semialdehyde <=> (2S,4S)-4-Hydroxy-2,3,4,5-tetrahydrodipicolinate. L-Aspartate 4-semialdehyde + Pyruvate <=> (2S,4S)-4-Hydroxy-2,3,4,5-tetrahydrodipicolinate + H2O (R10147, EC 4.3.3.7). Catalysed by 4-hydroxy-tetrahydrodipicolinate synthase: SOTOND1_00382.
- 3'-Phosphoadenylyl sulfate <=> Adenylyl sulfate. 3'-Phosphoadenylyl sulfate + H2O <=> Adenylyl sulfate + Orthophosphate (R00508, EC 3.1.3.7). Catalysed by 3'(2'), 5'-bisphosphate nucleotidase: SOTOND1_00829.
- D-Fructose 1-phosphate <=> Glycerone phosphate. D-Fructose 1-phosphate <=> Glycerone phosphate + D-Glyceraldehyde (R02568, EC 4.1.2.13). Catalysed by fructose-bisphosphate aldolase, class I: SOTOND1_00223.
- LL-2,6-Diaminoheptanedioate <=> meso-2,6-Diaminoheptanedioate (R02735, EC 5.1.1.7). Catalysed by diaminopimelate epimerase: SOTOND1_00456.
- 2,3,4,5-Tetrahydrodipicolinate <=> (2S,4S)-4-Hydroxy-2,3,4,5-tetrahydrodipicolinate. 2,3,4,5-Tetrahydrodipicolinate + NAD+ + H2O <=> (2S,4S)-4-Hydroxy-2,3,4,5-tetrahydrodipicolinate + NADH + H+ (R04198, EC 1.17.1.8). Catalysed by 4-hydroxy-tetrahydrodipicolinate reductase: SOTOND1_00385.
- 2,3,4,5-Tetrahydrodipicolinate <=> (2S,4S)-4-Hydroxy-2,3,4,5-tetrahydrodipicolinate. 2,3,4,5-Tetrahydrodipicolinate + NADP+ + H2O <=> (2S,4S)-4-Hydroxy-2,3,4,5-tetrahydrodipicolinate + NADPH + H+ (R04199, EC 1.17.1.8). Catalysed by 4-hydroxy-tetrahydrodipicolinate reductase: SOTOND1_00385.

The pathway described above: Microbial metabolism in diverse environments - Chlamydia trachomatis D/SotonD1
KEGG pathway ctrd01120
Class: Pathway map

## Modules complete in this genome
- Pentose phosphate pathway (Pentose phosphate cycle) (M00004)
- Pentose phosphate pathway, oxidative phase, glucose-6P => ribulose-5P (M00006)
- Pentose phosphate pathway, non-oxidative phase, fructose-6P => ribose-5P (M00007)
